Limonene and pinene degradation in an organism or community that the file does not name
Subsystem of Skeletal Muscle ['T1(81358)'] (ACabbia/tissueModels-distance), a genome-scale metabolic model of an organism or community that the file does not name. It holds 4 reactions and 5 genes.
The model file names no subsystems; reactions are grouped by the subsystem or pathway that their identifiers have in BiGG, VMH, KEGG or MetaCyc, so a group may be only a fragment of its pathway.

1. cis-2-Methyl-5-isopropylhexa-2,5-dienoyl-CoA hydro-lyase (m), EC 4.2.1.17
   cis-2-Methyl-5-isopropylhexa-2,5-dienoyl-CoA + H2O <-> 3-Hydroxy-2,6-dimethyl-5-methylene-heptanoyl-CoA  (mitochondrion)
   Genes: (HGNC:4801 and HGNC:4803) or HGNC:890

2. trans-2-Methyl-5-isopropylhexa-2,5-dienoyl-CoA hydro-lyase (m), EC 4.2.1.17
   H2O + trans-2-Methyl-5-isopropylhexa-2,5-dienoyl-CoA <-> 3-Hydroxy-2,6-dimethyl-5-methylene-heptanoyl-CoA  (mitochondrion)
   Genes: (HGNC:4801 and HGNC:4803) or HGNC:890

3. cis-2-Methyl-5-isopropylhexa-2,5-dienoyl-CoA hydro-lyase (x), EC 4.2.1.17
   cis-2-Methyl-5-isopropylhexa-2,5-dienoyl-CoA + H2O <-> 3-Hydroxy-2,6-dimethyl-5-methylene-heptanoyl-CoA  (peroxisome)
   Genes: HGNC:3149 or HGNC:3247

4. trans-2-Methyl-5-isopropylhexa-2,5-dienoyl-CoA hydro-lyase (x), EC 4.2.1.17
   H2O + trans-2-Methyl-5-isopropylhexa-2,5-dienoyl-CoA <-> 3-Hydroxy-2,6-dimethyl-5-methylene-heptanoyl-CoA  (peroxisome)
   Genes: HGNC:3149 or HGNC:3247